SYNPD (opencobra/COBRA.papers): Glutamate metabolism
Organism: Homo sapiens
13 reactions and 10 genes.

1. Glutaminase, Mitochondrial, EC 3.5.1.2
   H2O + L-Glutamine → L-Glutamate + Ammonium  (mitochondrion)
   Genes: GLS or GLS2 or GLS2
   Evidence: PMID 10719215, 12579526

2. 4-Aminobutyrate Transaminase, Reversible, Mitochondrial, EC 2.6.19.4
   2-Oxoglutarate + 4-Aminobutanoate ⇌ L-Glutamate + Succinic Semialdehyde  (mitochondrion)
   Genes: ABAT or ABAT
   Evidence: PMID 10407778, 7721088

3. Glutamate Dehydrogenase (NAD), Mitochondrial, EC 1.4.1.3
   H2O + NAD+ + L-Glutamate → H+ + 2-Oxoglutarate + NADH + Ammonium  (mitochondrion)
   Genes: GLUD2 or GLUD1
   Evidence: PMID 12324473, 3368458

4. Glutamate Dehydrogenase (NADP), Mitochondrial, EC 1.4.1.4
   H2O + NADP+ + L-Glutamate → H+ + NADPH + 2-Oxoglutarate + Ammonium  (mitochondrion)
   Genes: GLUD2 or GLUD1
   Evidence: PMID 12324473, 3368458

5. Succinate-Semialdehyde:NAD+ Oxidoreductase, EC 1.2.1.24
   H2O + NAD+ + Succinic Semialdehyde ⇌ 2 H+ + NADH + Succinate  (mitochondrion)
   Genes: ALDH5A1
   Evidence: PMID 3190233, 656447, 7616245, 7814412

6. Succinate-Semialdehyde:NADP+ Oxidoreductase, EC 1.2.1.16
   H2O + NADP+ + Succinic Semialdehyde → 2 H+ + NADPH + Succinate  (mitochondrion)
   Evidence: PMID 4066712, 7814412

7. Formation of 4-Hydroxy-Butyrate, EC 2.3.1.9
   H+ + NADH + Succinic Semialdehyde → NAD+ + 4-Hydroxy-Butyrate  (mitochondrion)
   Evidence: PMID 9553943, 3126356
   Note: 4-Hydroxybutyric Acid and the Clinical Phenotype of Succinic Semialdehyde Dehydrogenase Deficiency, an Inborn Error of GABA Metabolism. In addition to the previously reported abnormalities, urine extracts from three cases of succinic semialdehyde dehydrogenase deficiency have shown consistently increased amounts of 2,4-dihydroxybutyric acid, and its lactone, and 3-hydroxypropionic acid, metabolites related to the alpha-oxidation of 4-hydroxybutyric acid. Threo- and erythro-4,5-dihydroxyhexanoic acids have also been identified for the first time and probably arise from the reaction of succinic 

8. Glutathione Oxidoreductase, EC 1.8.1.7
   H+ + NADPH + Glutathione Disulfide (Oxidized Glutathione) → NADP+ + 2 Reduced Glutathione  (cytosol)
   Genes: GSR
   Evidence: PMID 10708558
   Note: NCD, TV This EC (1.6.4.2) is obsolete.  The new EC is 1.8.1.7. http://www.genome.ad.jp/dbget-bin/www_bget?ec:1.6.4.2

9. Glutathione Oxidoreductase, EC 1.8.1.7
   H+ + NADPH + Glutathione Disulfide (Oxidized Glutathione) → NADP+ + 2 Reduced Glutathione  (mitochondrion)
   Genes: GSR
   Evidence: PMID 10708558, 15149466
   Note: NCD, TV This EC (1.6.4.2) is obsolete.  The new EC is 1.8.1.7. http://www.genome.ad.jp/dbget-bin/www_bget?ec:1.6.4.2

10. 1-Pyrroline-5-Carboxylate Dehydrogenase, Mitochondrial, EC 1.5.1.12
   2 H2O + NAD+ + 1-Pyrroline-5-Carboxylate → H+ + NADH + L-Glutamate  (mitochondrion)
   Genes: ALDH4A1 or ALDH4A1
   Evidence: PMID 8621661, 9700195

11. Aspartate Ammonia-Lyase, EC 4.3.1.1
   L-Aspartate → Ammonium + Fumarate  (cytosol)
   Genes: FH

12. Glutaminase, EC 3.5.1.2, 3.5.1.38
   H2O + L-Glutamine → Ammonium + L-Glutamate  (cytosol)
   Genes: GLS2
   Evidence: PMID 11015561, 11130979, 17267261, 6704422

13. N-Acetyl-glutamate acylase
   H2O + N-Acetyl-L-Glutamate → L-Glutamate + Acetate  (cytosol)
   Genes: ACY1